PHAs Metabolism in an organism or community that the file does not name
Subsystem of universe_bacteria (cdanielmachado/carveme), a genome-scale metabolic model of an organism or community that the file does not name. It holds 96 reactions.
The model file names no subsystems; reactions are grouped by the subsystem or pathway that their identifiers have in BiGG, VMH, KEGG or MetaCyc, so a group may be only a fragment of its pathway.

reaction | equation | compartment | EC | gene rule | PMID
3 Hydroxyacyl ACPCoA Transacylase | (R)-3-Hydroxyoctanoyl-[acyl-carrier protein] + Coenzyme A <-> Acyl carrier protein + (R)-Hydroxyoctanoyl-CoA | cytosol | - | - | -
3 hydroxyacyl Coa dehydratase   3R  3 hydroxyoctanoyl CoA | (R)-Hydroxyoctanoyl-CoA <-> H2O + Trans-Oct-2-enoyl-CoA | cytosol | - | - | -
R hydroxy acyl CoA thioesterase  C80 | (R)-Hydroxyoctanoyl-CoA + H2O -> 3 hydroxyoctanoic acid + Coenzyme A + H+ | cytosol | - | - | -
R 3 Hydroxyacid Acyl CoA Synthetase  C80 | 3 hydroxyoctanoic acid + ATP + Coenzyme A -> (R)-Hydroxyoctanoyl-CoA + AMP + Diphosphate | cytosol | - | - | -
3R  3 Hydroxyacyl CoANADP oxidoreductase | 3-Oxooctanoyl-CoA + H+ + Nicotinamide adenine dinucleotide phosphate - reduced <-> (R)-Hydroxyoctanoyl-CoA + Nicotinamide adenine dinucleotide phosphate | cytosol | 1.1.1.36 | - | -
R 3 Hydroxyacid Acyl CoA Synthetase  C40 | ATP + (R)-3-Hydroxybutanoate + Coenzyme A -> (R)-3-Hydroxybutyryl-CoA + AMP + Diphosphate | cytosol | - | - | -
3 Hydroxy 4 Acetylthiobutanoyl CoA Hydrolase | 3 Hydroxy 4 acetylthiobutanyl CoA + H2O -> 3 Hydroxy 4 acetylthiobutanoic acid + Coenzyme A + H+ | cytosol | - | - | -
3R  3 Hydroxyacyl CoANADP oxidoreductase | 3-Oxodecanoyl-CoA + H+ + Nicotinamide adenine dinucleotide phosphate - reduced <-> (R)-Hydroxydecanoyl-CoA + Nicotinamide adenine dinucleotide phosphate | cytosol | 1.1.1.36 | - | -
3 hydroxyacyl Coa dehydratase   3R  3 hydroxydecanoyl CoA | (R)-Hydroxydecanoyl-CoA <-> Trans-Dec-2-enoyl-CoA + H2O | cytosol | - | - | -
R hydroxy acyl CoA thioesterase  C100 | (R)-Hydroxydecanoyl-CoA + H2O -> 3 hydroxydecanoic acid + Coenzyme A + H+ | cytosol | - | - | -
R 3 Hydroxyacid Acyl CoA Synthetase  C100 | 3 hydroxydecanoic acid + ATP + Coenzyme A -> (R)-Hydroxydecanoyl-CoA + AMP + Diphosphate | cytosol | - | - | -
3R  3 Hydroxyacyl CoANADP oxidoreductase | 3 oxo 4Z decenoyl CoA + H+ + Nicotinamide adenine dinucleotide phosphate - reduced <-> 3 Hydroxy 4Z decenoyl CoA + Nicotinamide adenine dinucleotide phosphate | cytosol | - | - | -
3 hydroxyacyl Coa dehydratase   R  3 hydroxy  4Z  decenyl CoA | 3 Hydroxy 4Z decenoyl CoA <-> 2 trans 4 cis decadienoyl CoA + H2O | cytosol | - | - | -
R hydroxy phenyl acyl CoA thioesterase  C101 | 3 Hydroxy 4Z decenoyl CoA + H2O -> 3 Hydroxy 4Z decenic acid + Coenzyme A + H+ | cytosol | - | - | -
R 3 Hydroxyacid Acyl CoA Synthetase  C101 | 3 Hydroxy 4Z decenic acid + ATP + Coenzyme A -> 3 Hydroxy 4Z decenoyl CoA + AMP + Diphosphate | cytosol | - | - | -
R  Hydroxyacyl CoANADP oxidoreductase | 3-Oxododecanoyl-CoA + H+ + Nicotinamide adenine dinucleotide phosphate - reduced <-> (R)-3-Hydroxydodecanoyl-CoA + Nicotinamide adenine dinucleotide phosphate | cytosol | - | - | -
3 hydroxyacyl Coa dehydratase   3R  3 hydroxydodecanoyl CoA | (R)-3-Hydroxydodecanoyl-CoA <-> Trans-Dodec-2-enoyl-CoA + H2O | cytosol | - | - | -
R hydroxy acyl CoA thioesterase  C120 | (R)-3-Hydroxydodecanoyl-CoA + H2O -> 3 Hydroxydodecanoic acid + Coenzyme A + H+ | cytosol | - | - | -
R 3 Hydroxyacid Acyl CoA Synthetase  C120 | 3 Hydroxydodecanoic acid + ATP + Coenzyme A -> (R)-3-Hydroxydodecanoyl-CoA + AMP + Diphosphate | cytosol | - | - | -
R  Hydroxyacyl CoANADP oxidoreductase | 3 oxo 5Z dodedecenyl CoA + H+ + Nicotinamide adenine dinucleotide phosphate - reduced <-> (R)-Hydroxydodecanoyl-5-en-CoA + Nicotinamide adenine dinucleotide phosphate | cytosol | - | - | -
3 hydroxyacyl Coa dehydratase   3R  3 hydroxy  5Z  dodedecenyl CoA | (R)-Hydroxydodecanoyl-5-en-CoA <-> Trans cis dodedeca 2 5 dienoyl CoA + H2O | cytosol | - | - | -
R hydroxy acyl CoA thioesterase  C121 | (R)-Hydroxydodecanoyl-5-en-CoA + H2O -> 3 Hydroxydodecanoic 5 en acid + Coenzyme A + H+ | cytosol | - | - | -
R 3 Hydroxyacid Acyl CoA Synthetase  C121 | 3 Hydroxydodecanoic 5 en acid + ATP + Coenzyme A -> (R)-Hydroxydodecanoyl-5-en-CoA + AMP + Diphosphate | cytosol | - | - | -
R  Hydroxyacyl CoANADP oxidoreductase | 3 oxo 6Z dodedecenyl CoA + H+ + Nicotinamide adenine dinucleotide phosphate - reduced <-> 3 hydroxy 6Z dodedecenyl CoA + Nicotinamide adenine dinucleotide phosphate | cytosol | - | - | -
3 hydroxyacyl Coa dehydratase   R  3 hydroxy  6Z  dodedecenyl CoA | 3 hydroxy 6Z dodedecenyl CoA <-> Trans cis dodedec 2 6 dienoyl CoA + H2O | cytosol | - | - | -
R hydroxy acyl CoA thioesterase  C121d6 | 3 hydroxy 6Z dodedecenyl CoA + H2O -> 3 Hydroxydodecanoic 6 en acid + Coenzyme A + H+ | cytosol | - | - | -
R 3 Hydroxyacid Acyl CoA Synthetase  C121d6 | 3 Hydroxydodecanoic 6 en acid + ATP + Coenzyme A -> 3 hydroxy 6Z dodedecenyl CoA + AMP + Diphosphate | cytosol | - | - | -
3R  3 Hydroxyacyl CoANADP oxidoreductase | 3-Oxotetradecanoyl-CoA + H+ + Nicotinamide adenine dinucleotide phosphate - reduced <-> (R)-3-hydroxytetradecanoyl-coa + Nicotinamide adenine dinucleotide phosphate | cytosol | 1.1.1.36 | - | -
3 hydroxyacyl Coa dehydratase   3R  3 hydroxytetradecanoyl CoA | (R)-3-hydroxytetradecanoyl-coa <-> H2O + Trans-Tetradec-2-enoyl-CoA | cytosol | - | - | -
R hydroxy acyl CoA thioesterase  C140 | (R)-3-hydroxytetradecanoyl-coa + H2O -> 3 Hydroxytetradecanoic acid + Coenzyme A + H+ | cytosol | - | - | -
R 3 Hydroxyacid Acyl CoA Synthetase  C140 | 3 Hydroxytetradecanoic acid + ATP + Coenzyme A -> (R)-3-hydroxytetradecanoyl-coa + AMP + Diphosphate | cytosol | - | - | -
R  Hydroxyacyl CoANADP oxidoreductase | 3 oxo 5Z tetradecenyl CoA + H+ + Nicotinamide adenine dinucleotide phosphate - reduced <-> 3 hydroxy 5Z tetradecenyl CoA + Nicotinamide adenine dinucleotide phosphate | cytosol | - | - | -
3 hydroxyacyl Coa dehydratase   3R  3 hydroxy  5Z  tetradecenyl CoA | 3 hydroxy 5Z tetradecenyl CoA <-> H2O + Trans cis tetradeca 2 5 dienoyl CoA | cytosol | - | - | -
R hydroxy acyl CoA thioesterase  C141 | 3 hydroxy 5Z tetradecenyl CoA + H2O -> 3 hydroxy 5Z tetradecenic acid + Coenzyme A + H+ | cytosol | - | - | -
R 3 Hydroxyacid Acyl CoA Synthetase  C141 | 3 hydroxy 5Z tetradecenic acid + ATP + Coenzyme A -> 3 hydroxy 5Z tetradecenyl CoA + AMP + Diphosphate | cytosol | - | - | -
R  Hydroxyacyl CoANADP oxidoreductase | 3 oxo 7Z tetradecenyl CoA + H+ + Nicotinamide adenine dinucleotide phosphate - reduced <-> (R)-3-hydroxy-cis-myristol-7-eoyl-CoA + Nicotinamide adenine dinucleotide phosphate | cytosol | - | - | -
3 hydroxyacyl Coa dehydratase   3R  3 hydroxy  7Z  tetradecenyl CoA | (R)-3-hydroxy-cis-myristol-7-eoyl-CoA <-> H2O + Trans cis tetradeca 2 7 dienoyl CoA | cytosol | - | - | -
R hydroxy acyl CoA thioesterase  C141 | (R)-3-hydroxy-cis-myristol-7-eoyl-CoA + H2O -> 3 hydroxy cis myristol 7 en + Coenzyme A + H+ | cytosol | - | - | -
R 3 Hydroxyacid Acyl CoA Synthetase  C141 | 3 hydroxy cis myristol 7 en + ATP + Coenzyme A -> (R)-3-hydroxy-cis-myristol-7-eoyl-CoA + AMP + Diphosphate | cytosol | - | - | -
R  Hydroxyacyl CoANADP oxidoreductase | 3 oxo 5Z 8Z tetradec dienyl CoA + H+ + Nicotinamide adenine dinucleotide phosphate - reduced <-> 3 hydroxy 5Z 8Z tetradecedienyl CoA + Nicotinamide adenine dinucleotide phosphate | cytosol | - | - | -
3 hydroxyacyl Coa dehydratase   3R  3 hydroxy 5Z 8Z  tetradecedienyl CoA | 3 hydroxy 5Z 8Z tetradecedienyl CoA <-> H2O + Trans cis cis tetradec 2 5 8 trienoyl CoA | cytosol | - | - | -
R hydroxy acyl CoA thioesterase  C142 | 3 hydroxy 5Z 8Z tetradecedienyl CoA + H2O -> 3 hydroxy 5Z 8Z tetradecedienic acid + Coenzyme A + H+ | cytosol | - | - | -
R 3 Hydroxyacid Acyl CoA Synthetase  C142 | 3 hydroxy 5Z 8Z tetradecedienic acid + ATP + Coenzyme A -> 3 hydroxy 5Z 8Z tetradecedienyl CoA + AMP + Diphosphate | cytosol | - | - | -
3R  3 Hydroxyacyl CoANADP oxidoreductase | 3-Oxohexanoyl-CoA + H+ + Nicotinamide adenine dinucleotide phosphate - reduced <-> (R)-Hydroxyhexanoyl-CoA + Nicotinamide adenine dinucleotide phosphate | cytosol | 1.1.1.36 | - | -
3 hydroxyacyl Coa dehydratase   3R  3 hydroxyhexanoyl CoA | (R)-Hydroxyhexanoyl-CoA <-> H2O + Trans-Hex-2-enoyl-CoA | cytosol | - | - | -
R hydroxy acyl CoA thioesterase  C60 | (R)-Hydroxyhexanoyl-CoA + H2O -> 3 hydroxyhexanoic acid + Coenzyme A + H+ | cytosol | - | - | -
R 3 Hydroxyacid Acyl CoA Synthetase  C60 | 3 hydroxyhexanoic acid + ATP + Coenzyme A -> (R)-Hydroxyhexanoyl-CoA + AMP + Diphosphate | cytosol | - | - | -
3R  3 Hydroxyacyl CoANADP oxidoreductase | 3 oxoheptanoyl CoA + H+ + Nicotinamide adenine dinucleotide phosphate - reduced <-> 3 Hydroxyheptanoyl CoA + Nicotinamide adenine dinucleotide phosphate | cytosol | - | - | -
3 hydroxyacyl Coa dehydratase   3R  3 hydroxyheptanoyl CoA | 3 Hydroxyheptanoyl CoA <-> H2O + Hep 2 enoyl CoA | cytosol | - | - | -
R hydroxy acyl CoA thioesterase  C70 | 3 Hydroxyheptanoyl CoA + H2O -> 3 hydroxyheptanoic acid + Coenzyme A + H+ | cytosol | - | - | -
R 3 Hydroxyacid Acyl CoA Synthetase  C70 | 3 hydroxyheptanoic acid + ATP + Coenzyme A -> 3 Hydroxyheptanoyl CoA + AMP + Diphosphate | cytosol | - | - | -
3R  3 Hydroxyacyl CoANADP oxidoreductase | 3 Oxononanoyl CoA + H+ + Nicotinamide adenine dinucleotide phosphate - reduced <-> 3 Hydroxynonanoyl CoA + Nicotinamide adenine dinucleotide phosphate | cytosol | - | - | -
3 hydroxyacyl Coa dehydratase   3R  3 hydroxynonanoyl CoA | 3 Hydroxynonanoyl CoA <-> H2O + Nona 2 enoyl CoA | cytosol | - | - | -
R hydroxy acyl CoA thioesterase  C90 | 3 Hydroxynonanoyl CoA + H2O -> 3 hydroxynonanoic acid + Coenzyme A + H+ | cytosol | - | - | -
R 3 Hydroxyacid Acyl CoA Synthetase  C90 | 3 hydroxynonanoic acid + ATP + Coenzyme A -> 3 Hydroxynonanoyl CoA + AMP + Diphosphate | cytosol | - | - | -
R  Hydroxyacyl CoANADP oxidoreductase | 3 Oxophenyldecanoyl CoA + H+ + Nicotinamide adenine dinucleotide phosphate - reduced <-> 3 Hydroxyphenyldecanoyl CoA + Nicotinamide adenine dinucleotide phosphate | cytosol | - | - | -
3 hydroxyacyl Coa dehydratase   3R  3 hydroxyphenyldecanoyl CoA | 3 Hydroxyphenyldecanoyl CoA <-> H2O + Phenyl deca 2 enoyl CoA | cytosol | - | - | -
R hydroxy phenyl acyl CoA thioesterase  Phenyl C100 | 3 Hydroxyphenyldecanoyl CoA + H2O -> 3 Hydroxy 10 phenyldecanoic acid + Coenzyme A + H+ | cytosol | - | - | -
R 3 Hydroxyacid Acyl CoA Synthetase  Phenyl C100 | 3 Hydroxy 10 phenyldecanoic acid + ATP + Coenzyme A -> 3 Hydroxyphenyldecanoyl CoA + AMP + Diphosphate | cytosol | - | - | -
R  Hydroxyacyl CoANADP oxidoreductase | 3 Oxophenylbutanoyl CoA + H+ + Nicotinamide adenine dinucleotide phosphate - reduced <-> 3 Hydroxyphenylbutanoyl CoA + Nicotinamide adenine dinucleotide phosphate | cytosol | - | - | -
3 hydroxyacyl Coa dehydratase   3R  3 hydroxyphenylbutanoyl CoA | 3 Hydroxyphenylbutanoyl CoA <-> H2O + 4 Phenyl but 2 enoyl CoA | cytosol | - | - | -
R hydroxy phenyl acyl CoA thioesterase  Phenyl C40 | 3 Hydroxyphenylbutanoyl CoA + H2O -> 3 Hydroxyphenylbutanoic acid + Coenzyme A + H+ | cytosol | - | - | -
R 3 Hydroxyacid Acyl CoA Synthetase  Phenyl C40 | 3 Hydroxyphenylbutanoic acid + ATP + Coenzyme A -> 3 Hydroxyphenylbutanoyl CoA + AMP + Diphosphate | cytosol | - | - | -
R  Hydroxyacyl CoANADP oxidoreductase | 3 Oxophenylpentanoyl CoA + H+ + Nicotinamide adenine dinucleotide phosphate - reduced <-> 3 Hydroxyphenylpentanoyl CoA + Nicotinamide adenine dinucleotide phosphate | cytosol | - | - | -
3 hydroxyacyl Coa dehydratase   3R  3 hydroxyphenylpentanoyl CoA | 3 Hydroxyphenylpentanoyl CoA <-> H2O + Phenyl pent 2 enoyl CoA | cytosol | - | - | -
R hydroxy phenyl acyl CoA thioesterase  Phenyl C50 | 3 Hydroxyphenylpentanoyl CoA + H2O -> 3 Hydroxy 5 phenylpentanoic acic + Coenzyme A + H+ | cytosol | - | - | -
R 3 Hydroxyacid Acyl CoA Synthetase  Phenyl C50 | 3 Hydroxy 5 phenylpentanoic acic + ATP + Coenzyme A -> 3 Hydroxyphenylpentanoyl CoA + AMP + Diphosphate | cytosol | - | - | -
R  Hydroxyacyl CoANADP oxidoreductase | 3 Oxophenylhexanoyl CoA + H+ + Nicotinamide adenine dinucleotide phosphate - reduced <-> 3 Hydroxyphenylhexanoyl CoA + Nicotinamide adenine dinucleotide phosphate | cytosol | - | - | -
3 hydroxyacyl Coa dehydratase   3R  3 hydroxyphenylhexanoyl CoA | 3 Hydroxyphenylhexanoyl CoA <-> H2O + Phenyl hexa 2 enoyl CoA | cytosol | - | - | -
R hydroxy phenyl acyl CoA thioesterase  Phenyl C60 | 3 Hydroxyphenylhexanoyl CoA + H2O -> 3 Hydroxy 6 phenylhexanoic acid + Coenzyme A + H+ | cytosol | - | - | -
R 3 Hydroxyacid Acyl CoA Synthetase  Phenyl C60 | 3 Hydroxy 6 phenylhexanoic acid + ATP + Coenzyme A -> 3 Hydroxyphenylhexanoyl CoA + AMP + Diphosphate | cytosol | - | - | -
R  Hydroxyacyl CoANADP oxidoreductase | 3 Oxophenylheptanoyl CoA + H+ + Nicotinamide adenine dinucleotide phosphate - reduced <-> 3 Hydroxyphenylheptanoyl CoA + Nicotinamide adenine dinucleotide phosphate | cytosol | - | - | -
3 hydroxyacyl Coa dehydratase   3R  3 hydroxyphenylheptanoyl CoA | 3 Hydroxyphenylheptanoyl CoA <-> H2O + Phenyl hepta 2 enoyl CoA | cytosol | - | - | -
R hydroxy phenyl acyl CoA thioesterase  Phenyl C70 | 3 Hydroxyphenylheptanoyl CoA + H2O -> 3 Hydroxy 7 phenylheptanoic acid + Coenzyme A + H+ | cytosol | - | - | -
R 3 Hydroxyacid Acyl CoA Synthetase  Phenyl C70 | 3 Hydroxy 7 phenylheptanoic acid + ATP + Coenzyme A -> 3 Hydroxyphenylheptanoyl CoA + AMP + Diphosphate | cytosol | - | - | -
R  Hydroxyacyl CoANADP oxidoreductase | 3 Oxophenyloctanoyl CoA + H+ + Nicotinamide adenine dinucleotide phosphate - reduced <-> 3 Hydroxyphenyloctanoyl CoA + Nicotinamide adenine dinucleotide phosphate | cytosol | - | - | -
3 hydroxyacyl Coa dehydratase   3R  3 hydroxyphenyloctanoyl CoA | 3 Hydroxyphenyloctanoyl CoA <-> H2O + Phenyl octa 2 enoyl CoA | cytosol | - | - | -
R hydroxy phenyl acyl CoA thioesterase  Phenyl C80 | 3 Hydroxyphenyloctanoyl CoA + H2O -> 3 Hydroxy 8 phenyloctanoic acid + Coenzyme A + H+ | cytosol | - | - | -
R 3 Hydroxyacid Acyl CoA Synthetase  Phenyl C80 | 3 Hydroxy 8 phenyloctanoic acid + ATP + Coenzyme A -> 3 Hydroxyphenyloctanoyl CoA + AMP + Diphosphate | cytosol | - | - | -
R  Hydroxyacyl CoANADP oxidoreductase | 3 Oxophenylnonanoyl CoA + H+ + Nicotinamide adenine dinucleotide phosphate - reduced <-> 3 Hydroxyphenylnonanoyl CoA + Nicotinamide adenine dinucleotide phosphate | cytosol | - | - | -
3 hydroxyacyl Coa dehydratase   3R  3 hydroxyphenylnonanoyl CoA | 3 Hydroxyphenylnonanoyl CoA <-> H2O + Phenyl nona 2 enoyl CoA | cytosol | - | - | -
R hydroxy phenyl acyl CoA thioesterase  Phenyl C90 | 3 Hydroxyphenylnonanoyl CoA + H2O -> 3 Hydroxy 9 phenylnonanoic acid + Coenzyme A + H+ | cytosol | - | - | -
R 3 Hydroxyacid Acyl CoA Synthetase  Phenyl C90 | 3 Hydroxy 9 phenylnonanoic acid + ATP + Coenzyme A -> 3 Hydroxyphenylnonanoyl CoA + AMP + Diphosphate | cytosol | - | - | -
R  Hydroxyacyl CoANADP oxidoreductase | 3 Oxo 6 acetylthiohexanoyl CoA + H+ + Nicotinamide adenine dinucleotide phosphate - reduced <-> 3 Hydroxy 6 acetylthiohexanoyl CoA + Nicotinamide adenine dinucleotide phosphate | cytosol | - | - | -
3 hydroxyacyl Coa dehydratase   3R  3 hydroxy 6 acetylthiohexanoyl CoA | 3 Hydroxy 6 acetylthiohexanoyl CoA <-> 6 acetylthiohex 2 enoyl CoA + H2O | cytosol | - | - | -
R hydroxy acetylthio acyl CoA thioesterase  Acetylthio C60 | 3 Hydroxy 6 acetylthiohexanoyl CoA + H2O -> 3 Hydroxy 6acetylthiohexanoic acid + Coenzyme A + H+ | cytosol | - | - | -
R 3 Hydroxyacid Acyl CoA Synthetase  Acetylthio C60 | 3 Hydroxy 6acetylthiohexanoic acid + ATP + Coenzyme A -> 3 Hydroxy 6 acetylthiohexanoyl CoA + AMP + Diphosphate | cytosol | - | - | -
R 3 Hydroxyacid Acyl CoA Synthetase  C160 | 3 Hydroxyhexadecanoic acid + ATP + Coenzyme A -> 3 Hydroxyhexadecanoyl CoA + AMP + Diphosphate | cytosol | - | - | -
3 hydroxyacyl Coa dehydratase   3R  3 hydroxyhexadecanoyl CoA | 3 Hydroxyhexadecanoyl CoA <-> H2O + Trans-Hexadec-2-enoyl-CoA | cytosol | - | - | -
R hydroxy acyl CoA thioesterase  C160 | 3 Hydroxyhexadecanoyl CoA + H2O -> 3 Hydroxyhexadecanoic acid + Coenzyme A + H+ | cytosol | - | - | -
R 3 Hydroxyacid Acyl CoA Synthetase  C50 | 3 Hydroxypentanoic acid + ATP + Coenzyme A -> 3 Hydroxpypentoyl CoA + AMP + Diphosphate | cytosol | - | - | -
3 hydroxyacyl Coa dehydratase   3R  3 hydroxypentanoyl CoA | 3 Hydroxpypentoyl CoA <-> H2O + Pent-2-enoyl-CoA | cytosol | - | - | -
R hydroxy acyl CoA thioesterase  C50 | 3 Hydroxpypentoyl CoA + H2O -> 3 Hydroxypentanoic acid + Coenzyme A + H+ | cytosol | - | - | -
R 3 Hydroxyacid Acyl CoA Synthetase  Acetylthio C40 | 3 Hydroxy 4 acetylthiobutanoic acid + ATP + Coenzyme A -> 3 Hydroxy 4 acetylthiobutanyl CoA + AMP + Diphosphate | cytosol | - | - | -
3 hydroxyacyl Coa dehydratase   3R  3 hydroxy 4 acetylthiobutanoyl CoA | 3 Hydroxy 4 acetylthiobutanyl CoA <-> 4 acetylthiobut 2 enoyl CoA + H2O | cytosol | - | - | -
R hydroxy acetylthio acyl CoA thioesterase  Acetylthio C40 | 3 Hydroxy 4 acetylthiobutanyl CoA + H2O -> 3 Hydroxy 4 acetylthiobutanoic acid + Coenzyme A + H+ | cytosol | - | - | -